Pathway: Nucleotide metabolism - Wolffia australiana
KEGG pathway wau01232
Organism: Wolffia australiana (Eukaryotes > Plants > Monocots > Alismatales)
Projected from a reference pathway through KEGG orthologs, so not all of it need apply to this organism.
Only part of this genome's gene assignments is listed here.
Class: Pathway map

[Reactions]
* ADP => dADP. dADP + Thioredoxin disulfide + H2O <=> Thioredoxin + ADP (R02017, EC 1.17.4.1). Catalysed by ribonucleoside-diphosphate reductase subunit M2: TSO2 (144716072).
* GDP => dGDP. dGDP + Thioredoxin disulfide + H2O <=> GDP + Thioredoxin (R02019, EC 1.17.4.1). Catalysed by ribonucleoside-diphosphate reductase subunit M2: TSO2.
* CDP => dCDP. dCDP + Thioredoxin disulfide + H2O <=> Thioredoxin + CDP (R02024, EC 1.17.4.1). Catalysed by ribonucleoside-diphosphate reductase subunit M2: TSO2.
* UDP <=> dUDP. dUDP + Thioredoxin disulfide + H2O <=> Thioredoxin + UDP (R02018, EC 1.17.4.1). Catalysed by ribonucleoside-diphosphate reductase subunit M2: TSO2.
* Hypoxanthine => Xanthine. Hypoxanthine + NAD+ + H2O <=> Xanthine + NADH + H+ (R01768, EC 1.17.1.4). Catalysed by xanthine dehydrogenase/oxidase: LOC144705854 (144705854).
* Hypoxanthine => Xanthine. Hypoxanthine + Oxygen + H2O <=> Xanthine + Hydrogen peroxide (R01769, EC 1.17.3.2). Catalysed by xanthine dehydrogenase/oxidase: LOC144705854.
* IMP => N6-(1,2-Dicarboxyethyl)-AMP. GTP + IMP + L-Aspartate <=> GDP + Orthophosphate + N6-(1,2-Dicarboxyethyl)-AMP (R01135, EC 6.3.4.4). Catalysed by adenylosuccinate synthase: ADSS (144707347).
* Xanthosine 5'-phosphate => GMP. ATP + Xanthosine 5'-phosphate + Ammonia <=> AMP + Diphosphate + GMP (R01230, EC 6.3.5.2). Catalysed by GMP synthase (glutamine-hydrolysing): LOC144714947 (144714947).
* Xanthosine 5'-phosphate => GMP. ATP + Xanthosine 5'-phosphate + L-Glutamine + H2O <=> AMP + Diphosphate + GMP + L-Glutamate (R01231, EC 6.3.5.2). Catalysed by GMP synthase (glutamine-hydrolysing): LOC144714947.
* Hypoxanthine => IMP. IMP + Diphosphate <=> Hypoxanthine + 5-Phospho-alpha-D-ribose 1-diphosphate (R01132, EC 2.4.2.8). Catalysed by hypoxanthine phosphoribosyltransferase: HGPT (144709809).
* Guanine => GMP. GMP + Diphosphate <=> Guanine + 5-Phospho-alpha-D-ribose 1-diphosphate (R01229, EC 2.4.2.8). Catalysed by hypoxanthine phosphoribosyltransferase: HGPT.
* Uridine => UMP. ATP + Uridine <=> ADP + UMP (R00964, EC 2.7.1.48). Catalysed by uridine kinase: LOC144708207 (144708207), LOC144709148 (144709148), LOC144710935 (144710935).
* Uridine => UMP. GTP + Uridine <=> GDP + UMP (R00968, EC 2.7.1.48). Catalysed by uridine kinase: LOC144708207, LOC144709148, LOC144710935.
* Uridine => Uracil. Uridine + H2O <=> Uracil + D-Ribose (R01080, EC 3.2.2.3). Catalysed by uridine nucleosidase: URH1 (144705595), URH2 (144716006).
* Cytidine => CMP. ATP + Cytidine <=> ADP + CMP (R00513, EC 2.7.1.48). Catalysed by uridine kinase: LOC144708207, LOC144709148, LOC144710935.
* Cytidine => CMP. GTP + Cytidine <=> GDP + CMP (R00517, EC 2.7.1.48). Catalysed by uridine kinase: LOC144708207, LOC144709148, LOC144710935.
* Adenosine <=> AMP. ATP + Adenosine <=> ADP + AMP (R00185, EC 2.7.1.20). Catalysed by adenosine kinase: LOC144711908 (144711908).
* Xanthine => Xanthosine 5'-phosphate. Xanthosine 5'-phosphate + Diphosphate <=> Xanthine + 5-Phospho-alpha-D-ribose 1-diphosphate (R02142, EC 2.4.2.8). Catalysed by hypoxanthine phosphoribosyltransferase: HGPT.
